One subsystem of Generated by homology with MetaCyc database (JunGeng/Microbiota-D3), a genome-scale metabolic model of an organism or community that the file does not name: 3 reactions and 10 genes.

1. ribulose-phosphate 3-epimerase;ribulose phosphate 3-epimerase;pentose-5-phosphate 3-epimerase, EC 5.1.3.1
   D-ribulose 5-phosphate <=> D-xylulose 5-phosphate  (system)
   Genes: WP_002574297.1 or WP_002574887.1 or WP_002577827.1

2. transketolase;D-fructose 6-phosphate:D-glyceraldehyde-3-phosphate glycolaldehydetransferase, EC 2.2.1.1
   D-erythrose 4-phosphate + D-xylulose 5-phosphate <=> beta-D-fructofuranose 6-phosphate + D-glyceraldehyde 3-phosphate  (system)
   Genes: WP_002574201.1 or WP_002575807.1 or WP_002575814.1 or WP_002576130.1 or WP_002577102.1 or WP_002577704.1 or WP_002578030.1

3. transketolase;sedoheptulose-7-phosphate:D-glyceraldehyde-3-phosphate glycoaldehyde transferase, EC 2.2.1.1
   Sedoheptulose7-phosphate + D-glyceraldehyde 3-phosphate <=> ribose-5-phosphate + D-xylulose 5-phosphate  (system)
   Genes: WP_002574201.1 or WP_002575807.1 or WP_002575814.1 or WP_002576130.1 or WP_002577102.1 or WP_002577704.1 or WP_002578030.1

Subsystem: pentose phosphate pathway (partial)